One subsystem of Generated by homology with MetaCyc database (JunGeng/Microbiota-D3), a genome-scale metabolic model of Mitsuokella multacida DSM 20544: 7 reactions and 6 genes.

1. isopentenyl-diphosphate:NAD(P)+ oxidoreductase, EC 1.17.7.4
   (E)-4-hydroxy-3-methylbut-2-en-1-yl diphosphate + 2 H+ + 2 Reduced-ferredoxins => isopentenyl diphosphate + 2 Oxidized-ferredoxins + H2O  (system)
   Genes: ispH

2. dimethylallyl-diphosphate:NAD(P)+ oxidoreductase, EC 1.17.7.4
   (E)-4-hydroxy-3-methylbut-2-en-1-yl diphosphate + 2 H+ + 2 Reduced-ferredoxins => dimethylallyl diphosphate + 2 Oxidized-ferredoxins + H2O  (system)
   Genes: ispH

3. 1-deoxy-D-xylulose-5-phosphate synthase;1-deoxy-D-xylulose 5-phosphate synthase;1-deoxyxylulose-5-phosphate synthase, EC 2.2.1.7
   D-glyceraldehyde 3-phosphate + H+ + pyruvate => CO2 + 1-deoxy-D-xylulose 5-phosphate  (system)
   Genes: dxs

4. 1-deoxy-D-xylulose 5-phosphate reductoisomerase;1-deoxy-D-ribulose 5-phosphate reductoisomerase, EC 1.1.1.267
   2-C-methyl-D-erythritol 4-phosphate + NADP+ <=> 1-deoxy-D-xylulose 5-phosphate + NADPH + H+  (system)
   Genes: MITSMUL_RS11530

5. 2-C-methyl-D-erythritol 4-phosphate cytidylyltransferase;4-diphosphocytidyl-2C-methyl-D-erythritol synthase, EC 2.7.7.60
   2-C-methyl-D-erythritol 4-phosphate + CTP + H+ => 4-(cytidine 5'-diphospho)-2-C-methyl-D-erythritol + diphosphate  (system)
   Genes: ispD

6. 4-(cytidine 5'-diphospho)-2-C-methyl-D-erythritol kinase;4-diphosphocytidyl-2-C-methyl-D-erythritol kinase, EC 2.7.1.148
   4-(cytidine 5'-diphospho)-2-C-methyl-D-erythritol + ATP => 2-phospho-4-(cytidine 5'-diphospho)-2-C-methyl-D-erythritol + ADP + H+  (system)
   Genes: ispE

7. 2-C-methyl-D-erythritol 2,4-cyclodiphosphate synthase;2C-methyl-D-erythritol 2,4-cyclodiphosphate synthase, EC 4.6.1.12
   2-phospho-4-(cytidine 5'-diphospho)-2-C-methyl-D-erythritol => 2-C-methyl-D-erythritol-2,4-cyclodiphosphate + CMP  (system)
   Genes: ispF

Subsystem: methylerythritol phosphate pathway II